AGORA2 Streptococcus pneumoniae BS397: Urea cycle
Organism: Streptococcus pneumoniae BS397
4 reactions and 1 gene.

1. L-Glutamate 5-Semialdehyde Dehydratase (Spontaneous) (G5SADs)
   L-Glutamate 5-semialdehyde -> 1-Pyrroline-5-carboxylate + H2O + H+  (cytosol)
   Rhea 28237; KEGG R03314; MetaNetX MNXR99897

2. ornithine carbamoyltransferase (OCBT), EC 2.1.3.3
   Carbamoyl phosphate + Ornithine <-> L-citrulline + H+ + phosphate  (cytosol)
   MetaNetX MNXR51003

3. Ornithine Decarboxylase (ORNDC), EC 4.1.1.17
   H+ + Ornithine -> CO2 + Putrescine  (cytosol)
   Rhea 22967; KEGG R00670; MetaNetX MNXR102209

4. Spermidine Synthase (SPMS), EC 2.5.1.16
   S-Adenosylmethioninamine + Putrescine -> 5-Methylthioadenosine + H+ + Spermidine  (cytosol)
   Genes: CGSSPBS397_RS19540
   KEGG R01920; MetaNetX MNXR95860